A KEGG organism pathway
Organism: Parasphingorhabdus halotolerans (Prokaryotes > Bacteria > Alphaproteobacteria > Parasphingorhabdus) (part 1 of 2)
Genes are placed on KEGG's reference pathway by orthology. The organism may not use every step.

[Reaction sequence 1]
Step 1: Pyruvate <=> (S)-2-Acetolactate. (S)-2-Acetolactate + CO2 <=> 2 Pyruvate (R00226, EC 2.2.1.6). Catalysed by acetolactate synthase I/II/III large subunit: HF685_01495, HF685_02190, HF685_02850, HF685_14795; acetolactate synthase I/III small subunit: ilvN (HF685_02855).
Step 2: (S)-2-Acetolactate <=> 3-Hydroxy-3-methyl-2-oxobutanoic acid (R05071, EC 1.1.1.86). Catalysed by ketol-acid reductoisomerase: ilvC (HF685_02865).
Step 3: 3-Hydroxy-3-methyl-2-oxobutanoic acid <=> (R)-2,3-Dihydroxy-3-methylbutanoate. (R)-2,3-Dihydroxy-3-methylbutanoate + NADP+ <=> 3-Hydroxy-3-methyl-2-oxobutanoic acid + NADPH + H+ (R04440, EC 1.1.1.86). Catalysed by ketol-acid reductoisomerase: ilvC.
  Alternative to steps 2-3: (S)-2-Acetolactate => (R)-2,3-Dihydroxy-3-methylbutanoate. (R)-2,3-Dihydroxy-3-methylbutanoate + NADP+ <=> (S)-2-Acetolactate + NADPH + H+ (R04439, EC 1.1.1.86). Catalysed by ketol-acid reductoisomerase: ilvC.
Step 4: (R)-2,3-Dihydroxy-3-methylbutanoate <=> 3-Methyl-2-oxobutanoic acid. (R)-2,3-Dihydroxy-3-methylbutanoate <=> 3-Methyl-2-oxobutanoic acid + H2O (R04441, EC 4.2.1.9). Catalysed by dihydroxy-acid dehydratase: ilvD (HF685_02475).
Step 5: 3-Methyl-2-oxobutanoic acid <=> L-Valine. L-Valine + 2-Oxoglutarate <=> 3-Methyl-2-oxobutanoic acid + L-Glutamate (R01214, EC 2.6.1.42). Catalysed by branched-chain amino acid aminotransferase: HF685_02260, HF685_14530.
Step 6: New starting compound: 2-Oxobutanoate <=> (S)-2-Aceto-2-hydroxybutanoate. Pyruvate + 2-Oxobutanoate <=> (S)-2-Aceto-2-hydroxybutanoate + CO2 (R08648, EC 2.2.1.6). Catalysed by acetolactate synthase I/II/III large subunit: HF685_01495, HF685_02190, HF685_02850, HF685_14795; acetolactate synthase I/III small subunit: ilvN.
Step 7: (S)-2-Aceto-2-hydroxybutanoate <=> (R)-3-Hydroxy-3-methyl-2-oxopentanoate (R05069, EC 1.1.1.86). Catalysed by ketol-acid reductoisomerase: ilvC.
Step 8: (R)-3-Hydroxy-3-methyl-2-oxopentanoate <=> (R)-2,3-Dihydroxy-3-methylpentanoate. (R)-2,3-Dihydroxy-3-methylpentanoate + NADP+ <=> (R)-3-Hydroxy-3-methyl-2-oxopentanoate + NADPH + H+ (R05068, EC 1.1.1.86). Catalysed by ketol-acid reductoisomerase: ilvC.
Step 9: (R)-2,3-Dihydroxy-3-methylpentanoate <=> (S)-3-Methyl-2-oxopentanoic acid. (R)-2,3-Dihydroxy-3-methylpentanoate <=> (S)-3-Methyl-2-oxopentanoic acid + H2O (R05070, EC 4.2.1.9). Catalysed by dihydroxy-acid dehydratase: ilvD.
Step 10: (S)-3-Methyl-2-oxopentanoic acid <=> L-Isoleucine. L-Isoleucine + 2-Oxoglutarate <=> (S)-3-Methyl-2-oxopentanoic acid + L-Glutamate (R02199, EC 2.6.1.42). Catalysed by branched-chain amino acid aminotransferase: HF685_02260, HF685_14530.

[Reaction sequence 2]
Step 1: 5-Phospho-alpha-D-ribose 1-diphosphate <=> 1-(5-Phospho-D-ribosyl)-ATP. 1-(5-Phospho-D-ribosyl)-ATP + Diphosphate <=> ATP + 5-Phospho-alpha-D-ribose 1-diphosphate (R01071, EC 2.4.2.17). Catalysed by ATP phosphoribosyltransferase: HF685_01595; ATP phosphoribosyltransferase regulatory subunit: HF685_09800.
Step 2: 1-(5-Phospho-D-ribosyl)-ATP <=> Phosphoribosyl-AMP. 1-(5-Phospho-D-ribosyl)-ATP + H2O <=> Phosphoribosyl-AMP + Diphosphate (R04035, EC 3.6.1.31). Catalysed by phosphoribosyl-ATP pyrophosphohydrolase: HF685_05680.
Step 3: Phosphoribosyl-AMP <=> 5-(5-Phospho-D-ribosylaminoformimino)-1-(5-phosphoribosyl)-imidazole-4-carboxamide. Phosphoribosyl-AMP + H2O <=> 5-(5-Phospho-D-ribosylaminoformimino)-1-(5-phosphoribosyl)-imidazole-4-carboxamide (R04037, EC 3.5.4.19). Catalysed by phosphoribosyl-AMP cyclohydrolase: hisI (HF685_00330).
Step 4: 5-(5-Phospho-D-ribosylaminoformimino)-1-(5-phosphoribosyl)-imidazole-4-carboxamide <=> N-(5'-Phospho-D-1'-ribulosylformimino)-5-amino-1-(5''-phospho-D-ribosyl)-4-imidazolecarboxamide (R04640, EC 5.3.1.16). Catalysed by phosphoribosylformimino-5-aminoimidazole carboxamide ribotide isomerase: hisA (HF685_05700).
Step 5: N-(5'-Phospho-D-1'-ribulosylformimino)-5-amino-1-(5''-phospho-D-ribosyl)-4-imidazolecarboxamide <=> D-erythro-1-(Imidazol-4-yl)glycerol 3-phosphate. N-(5'-Phospho-D-1'-ribulosylformimino)-5-amino-1-(5''-phospho-D-ribosyl)-4-imidazolecarboxamide + L-Glutamine <=> D-erythro-1-(Imidazol-4-yl)glycerol 3-phosphate + 1-(5'-Phosphoribosyl)-5-amino-4-imidazolecarboxamide + L-Glutamate (R04558, EC 4.3.2.10). Catalysed by imidazole glycerol-phosphate synthase subunit HisF: hisF (HF685_05695), hisF (HF685_11070); imidazole glycerol-phosphate synthase subunit HisH: hisH (HF685_05705), hisH (HF685_11075).
Step 6: D-erythro-1-(Imidazol-4-yl)glycerol 3-phosphate <=> 3-(Imidazol-4-yl)-2-oxopropyl phosphate. D-erythro-1-(Imidazol-4-yl)glycerol 3-phosphate <=> 3-(Imidazol-4-yl)-2-oxopropyl phosphate + H2O (R03457, EC 4.2.1.19). Catalysed by imidazoleglycerol-phosphate dehydratase: hisB (HF685_05710).
Step 7: 3-(Imidazol-4-yl)-2-oxopropyl phosphate <=> L-Histidinol phosphate. L-Histidinol phosphate + 2-Oxoglutarate <=> 3-(Imidazol-4-yl)-2-oxopropyl phosphate + L-Glutamate (R03243, EC 2.6.1.9). Catalysed by histidinol-phosphate aminotransferase: HF685_10815.
Step 8: L-Histidinol phosphate <=> L-Histidinol. L-Histidinol phosphate + H2O <=> L-Histidinol + Orthophosphate (R03013, EC 3.1.3.15). Catalysed by histidinol-phosphatase: hisN (HF685_10880).
Step 9: L-Histidinol <=> L-Histidinal. L-Histidinol + NAD+ <=> L-Histidinal + NADH + H+ (R03012, EC 1.1.1.23). Catalysed by histidinol dehydrogenase: hisD (HF685_01600).
Step 10: L-Histidinal <=> L-Histidine. L-Histidinal + H2O + NAD+ <=> L-Histidine + NADH + H+ (R01163, EC 1.1.1.23). Catalysed by histidinol dehydrogenase: hisD.

[Reaction sequence 3]
Step 1: Phosphoenolpyruvate + D-Erythrose 4-phosphate <=> 2-Dehydro-3-deoxy-D-arabino-heptonate 7-phosphate. Phosphoenolpyruvate + D-Erythrose 4-phosphate + H2O <=> 2-Dehydro-3-deoxy-D-arabino-heptonate 7-phosphate + Orthophosphate (R01826, EC 2.5.1.54). Catalysed by 3-deoxy-7-phosphoheptulonate synthase: HF685_14565.
Step 2: 2-Dehydro-3-deoxy-D-arabino-heptonate 7-phosphate <=> 3-Dehydroquinate. 2-Dehydro-3-deoxy-D-arabino-heptonate 7-phosphate <=> 3-Dehydroquinate + Orthophosphate (R03083, EC 4.2.3.4). Catalysed by 3-dehydroquinate synthase: HF685_06330.
Step 3: 3-Dehydroquinate <=> 3-Dehydroshikimate. 3-Dehydroquinate <=> 3-Dehydroshikimate + H2O (R03084, EC 4.2.1.10). Catalysed by 3-dehydroquinate dehydratase II: aroQ (HF685_12710).
Step 4: 3-Dehydroshikimate <=> Shikimate. Shikimate + NADP+ <=> 3-Dehydroshikimate + NADPH + H+ (R02413, EC 1.1.1.25). Catalysed by shikimate dehydrogenase: HF685_10550.
Step 5: Shikimate <=> Shikimate 3-phosphate. ATP + Shikimate <=> ADP + Shikimate 3-phosphate (R02412, EC 2.7.1.71). Catalysed by shikimate kinase: HF685_06325.
Step 6: Shikimate 3-phosphate <=> 5-O-(1-Carboxyvinyl)-3-phosphoshikimate. Phosphoenolpyruvate + Shikimate 3-phosphate <=> Orthophosphate + 5-O-(1-Carboxyvinyl)-3-phosphoshikimate (R03460, EC 2.5.1.19). Catalysed by 3-phosphoshikimate 1-carboxyvinyltransferase: aroA (HF685_05845).
Step 7: 5-O-(1-Carboxyvinyl)-3-phosphoshikimate <=> Chorismate. 5-O-(1-Carboxyvinyl)-3-phosphoshikimate <=> Chorismate + Orthophosphate (R01714, EC 4.2.3.5). Catalysed by chorismate synthase: aroC (HF685_09775).

[Reaction sequence 4]
Step 1: Chorismate <=> Anthranilate. Chorismate + Ammonia <=> Anthranilate + Pyruvate + H2O (R00985, EC 4.1.3.27). Catalysed by anthranilate synthase component I: trpE (HF685_01285); anthranilate synthase component II: HF685_01275. Alternatively: Chorismate + L-Glutamine <=> Anthranilate + Pyruvate + L-Glutamate (R00986, EC 4.1.3.27). Catalysed by anthranilate synthase component I: trpE; anthranilate synthase component II: HF685_01275.
Step 2: Anthranilate <=> N-(5-Phospho-D-ribosyl)anthranilate. N-(5-Phospho-D-ribosyl)anthranilate + Diphosphate <=> Anthranilate + 5-Phospho-alpha-D-ribose 1-diphosphate (R01073, EC 2.4.2.18). Catalysed by anthranilate phosphoribosyltransferase: trpD (HF685_01270).
Step 3: N-(5-Phospho-D-ribosyl)anthranilate <=> 1-(2-Carboxyphenylamino)-1-deoxy-D-ribulose 5-phosphate (R03509, EC 5.3.1.24). Catalysed by phosphoribosylanthranilate isomerase: HF685_00450.
Step 4: 1-(2-Carboxyphenylamino)-1-deoxy-D-ribulose 5-phosphate <=> Indoleglycerol phosphate. 1-(2-Carboxyphenylamino)-1-deoxy-D-ribulose 5-phosphate <=> Indoleglycerol phosphate + CO2 + H2O (R03508, EC 4.1.1.48). Catalysed by indole-3-glycerol phosphate synthase: trpC (HF685_01265).
Step 5: Indoleglycerol phosphate <=> L-Tryptophan. L-Serine + Indoleglycerol phosphate <=> L-Tryptophan + D-Glyceraldehyde 3-phosphate + H2O (R02722, EC 4.2.1.20). Catalysed by tryptophan synthase alpha chain: HF685_00440; tryptophan synthase beta chain: trpB (HF685_00445).

[Reaction sequence 5]
Step 1: L-Aspartate <=> 4-Phospho-L-aspartate. ATP + L-Aspartate <=> ADP + 4-Phospho-L-aspartate (R00480, EC 2.7.2.4). Catalysed by aspartate kinase: HF685_11590.
Step 2: 4-Phospho-L-aspartate <=> L-Aspartate 4-semialdehyde. L-Aspartate 4-semialdehyde + Orthophosphate + NADP+ <=> 4-Phospho-L-aspartate + NADPH + H+ (R02291, EC 1.2.1.11). Catalysed by aspartate-semialdehyde dehydrogenase: HF685_02560.
Step 3: L-Aspartate 4-semialdehyde <=> L-Homoserine. L-Homoserine + NAD+ <=> L-Aspartate 4-semialdehyde + NADH + H+ (R01773, EC 1.1.1.3). Catalysed by homoserine dehydrogenase: HF685_14470. Alternatively: L-Homoserine + NADP+ <=> L-Aspartate 4-semialdehyde + NADPH + H+ (R01775, EC 1.1.1.3). Catalysed by homoserine dehydrogenase: HF685_14470.
Step 4: L-Homoserine <=> O-Phospho-L-homoserine. ATP + L-Homoserine <=> ADP + O-Phospho-L-homoserine (R01771, EC 2.7.1.39). Catalysed by homoserine kinase type II: thrB (HF685_06955).
Step 5: O-Phospho-L-homoserine <=> L-Threonine. O-Phospho-L-homoserine + H2O <=> L-Threonine + Orthophosphate (R01466, EC 4.2.3.1). Catalysed by threonine synthase: HF685_14750.

[Reaction sequence 6 (genes listed for only part of it)]
Step 1: Geranylgeranyl diphosphate <=> Prephytoene diphosphate. 2 Geranylgeranyl diphosphate <=> Diphosphate + Prephytoene diphosphate (R02065, EC 2.5.1.32). Catalysed by 15-cis-phytoene synthase: HF685_01820, HF685_04910.
Step 2: Prephytoene diphosphate <=> 15-cis-Phytoene. Prephytoene diphosphate <=> Diphosphate + 15-cis-Phytoene (R04218, EC 2.5.1.32). Catalysed by 15-cis-phytoene synthase: HF685_01820, HF685_04910.
Step 3: 15-cis-Phytoene <=> 15,9'-dicis-Phytofluene. Reaction R09653. No gene is listed for this step.
Step 4: 15,9'-dicis-Phytofluene <=> 9,15,9'-tricis-zeta-Carotene. Reaction R09654. No gene is listed for this step.
Step 5: 9,15,9'-tricis-zeta-Carotene <=> 9,9'-dicis-zeta-Carotene. Reaction R09655. No gene is listed for this step.
Step 6: 9,9'-dicis-zeta-Carotene <=> 7,9,9'-tricis-Neurosporene. Reaction R09656. No gene is listed for this step.
Step 7: 7,9,9'-tricis-Neurosporene <=> 7,9,7',9'-tetracis-Lycopene. Reaction R09658. No gene is listed for this step.
Step 8: 7,9,7',9'-tetracis-Lycopene <=> Lycopene. Reaction R07512. No gene is listed for this step.
Step 9: From the product of step 2: 15-cis-Phytoene <=> all-trans-Phytofluene. 15-cis-Phytoene + Acceptor <=> all-trans-Phytofluene + Reduced acceptor (R09692, EC 1.3.99.28, 1.3.99.29, 1.3.99.31). Catalysed by phytoene desaturase: HF685_04905.
Step 10: all-trans-Phytofluene <=> all-trans-zeta-Carotene. all-trans-Phytofluene + Acceptor <=> all-trans-zeta-Carotene + Reduced acceptor (R04787, EC 1.3.99.28, 1.3.99.29, 1.3.99.31). Catalysed by phytoene desaturase: HF685_04905.
Step 11: all-trans-zeta-Carotene <=> all-trans-Neurosporene. all-trans-zeta-Carotene + Reduced acceptor + Oxygen <=> all-trans-Neurosporene + 2 H2O + Acceptor (R04798, EC 1.3.99.26, 1.3.99.28, 1.3.99.31). Catalysed by phytoene desaturase: HF685_04905.
Step 12: all-trans-Neurosporene <=> Lycopene. all-trans-Neurosporene + Reduced acceptor + Oxygen <=> Lycopene + Acceptor + 2 H2O (R04800, EC 1.3.99.26, 1.3.99.31). Catalysed by phytoene desaturase: HF685_04905.

[Reaction sequence 7]
Step 1: 3-Methyl-2-oxobutanoic acid + Acetyl-CoA <=> alpha-Isopropylmalate. alpha-Isopropylmalate + CoA <=> Acetyl-CoA + 3-Methyl-2-oxobutanoic acid + H2O (R01213, EC 2.3.3.13). Catalysed by 2-isopropylmalate synthase: leuA (HF685_02885).
Step 2: alpha-Isopropylmalate <=> (2R,3S)-3-Isopropylmalate. alpha-Isopropylmalate <=> 2-Isopropylmaleate + H2O (R03968, EC 4.2.1.33). Catalysed by 3-isopropylmalate/(R)-2-methylmalate dehydratase large subunit: leuC (HF685_05990); 3-isopropylmalate/(R)-2-methylmalate dehydratase small subunit: leuD (HF685_05980). Then: (2R,3S)-3-Isopropylmalate <=> 2-Isopropylmaleate + H2O (R04001, EC 4.2.1.33). Catalysed by 3-isopropylmalate/(R)-2-methylmalate dehydratase large subunit: leuC; 3-isopropylmalate/(R)-2-methylmalate dehydratase small subunit: leuD.
Step 3: (2R,3S)-3-Isopropylmalate => 4-Methyl-2-oxopentanoate. (2R,3S)-3-Isopropylmalate + NAD+ <=> (2S)-2-Isopropyl-3-oxosuccinate + NADH + H+ (R04426, EC 1.1.1.85). Catalysed by 3-isopropylmalate dehydrogenase: leuB (HF685_00545). Then: 4-Methyl-2-oxopentanoate + CO2 <=> (2S)-2-Isopropyl-3-oxosuccinate (R01652). Non-enzymatic.

[Reaction sequence 8]
Step 1: Lycopene <=> gamma-Carotene (R05341, EC 5.5.1.19). Catalysed by lycopene beta-cyclase: crtY (HF685_04900).
Step 2: gamma-Carotene <=> beta-Carotene (R03824, EC 5.5.1.19). Catalysed by lycopene beta-cyclase: crtY.
Step 3: beta-Carotene <=> beta-Cryptoxanthin. beta-Carotene + 2 Reduced ferredoxin + H+ + Oxygen <=> beta-Cryptoxanthin + 2 Oxidized ferredoxin + H2O (R07558, EC 1.14.15.24). Catalysed by beta-carotene 3-hydroxylase: HF685_05995.
Step 4: beta-Cryptoxanthin <=> Zeaxanthin. beta-Cryptoxanthin + 2 Reduced ferredoxin + H+ + Oxygen <=> Zeaxanthin + 2 Oxidized ferredoxin + H2O (R07559, EC 1.14.15.24). Catalysed by beta-carotene 3-hydroxylase: HF685_05995.

[Reaction sequence 9]
Step 1: L-Serine <=> O-Acetyl-L-serine. L-Serine + Acetyl-CoA <=> O-Acetyl-L-serine + CoA (R00586, EC 2.3.1.30). Catalysed by serine O-acetyltransferase: HF685_03590.
Step 2: O-Acetyl-L-serine + Hydrogen sulfide <=> L-Cysteine. O-Acetyl-L-serine + Hydrogen sulfide <=> L-Cysteine + Acetate (R00897, EC 2.5.1.47). Catalysed by cysteine synthase: cysK (HF685_00365), HF685_06840.

[Reaction sequence 10 (genes listed for only part of it)]
Step 1: GTP <=> 2,5-Diamino-6-(5-phospho-D-ribosylamino)pyrimidin-4(3H)-one. GTP + 4 H2O <=> Formate + 2,5-Diamino-6-(5-phospho-D-ribosylamino)pyrimidin-4(3H)-one + 2 Orthophosphate (R00425, EC 3.5.4.25). Catalysed by GTP cyclohydrolase II: ribA (HF685_07395); 3,4-dihydroxy 2-butanone 4-phosphate synthase / GTP cyclohydrolase II: ribB (HF685_12310).
Step 2: 2,5-Diamino-6-(5-phospho-D-ribosylamino)pyrimidin-4(3H)-one <=> 5-Amino-6-(5'-phosphoribosylamino)uracil. 2,5-Diamino-6-(5-phospho-D-ribosylamino)pyrimidin-4(3H)-one + H2O <=> 5-Amino-6-(5'-phosphoribosylamino)uracil + Ammonia (R03459, EC 3.5.4.26). Catalysed by diaminohydroxyphosphoribosylaminopyrimidine deaminase / 5-amino-6-(5-phosphoribosylamino)uracil reductase: ribD (HF685_10925).
Step 3: 5-Amino-6-(5'-phosphoribosylamino)uracil <=> 5-Amino-6-(5'-phospho-D-ribitylamino)uracil. 5-Amino-6-(5'-phospho-D-ribitylamino)uracil + NADP+ <=> 5-Amino-6-(5'-phosphoribosylamino)uracil + NADPH + H+ (R03458, EC 1.1.1.193). Catalysed by diaminohydroxyphosphoribosylaminopyrimidine deaminase / 5-amino-6-(5-phosphoribosylamino)uracil reductase: ribD.
Step 4: 5-Amino-6-(5'-phospho-D-ribitylamino)uracil <=> 5-Amino-6-(1-D-ribitylamino)uracil. Reaction R07280. No gene is listed for this step.
Step 5: New starting compound: D-Ribulose 5-phosphate <=> L-3,4-Dihydroxybutan-2-one 4-phosphate. D-Ribulose 5-phosphate <=> L-3,4-Dihydroxybutan-2-one 4-phosphate + Formate (R07281, EC 4.1.99.12). Catalysed by 3,4-dihydroxy 2-butanone 4-phosphate synthase / GTP cyclohydrolase II: ribB.
Step 6: 5-Amino-6-(1-D-ribitylamino)uracil + L-3,4-Dihydroxybutan-2-one 4-phosphate <=> 6,7-Dimethyl-8-(D-ribityl)lumazine. 5-Amino-6-(1-D-ribitylamino)uracil + L-3,4-Dihydroxybutan-2-one 4-phosphate <=> 6,7-Dimethyl-8-(D-ribityl)lumazine + 2 H2O + Orthophosphate (R04457, EC 2.5.1.78). Catalysed by 6,7-dimethyl-8-ribityllumazine synthase: HF685_12305.
Step 7: 6,7-Dimethyl-8-(D-ribityl)lumazine <=> Riboflavin. 2 6,7-Dimethyl-8-(D-ribityl)lumazine <=> Riboflavin + 5-Amino-6-(1-D-ribitylamino)uracil (R00066, EC 2.5.1.9). Catalysed by riboflavin synthase: HF685_10930.
Step 8: Riboflavin <=> FMN. ATP + Riboflavin <=> ADP + FMN (R00549, EC 2.7.1.26). Catalysed by riboflavin kinase / FMN adenylyltransferase: HF685_12415.
Step 9: FMN <=> FAD. ATP + FMN <=> Diphosphate + FAD (R00161, EC 2.7.7.2). Catalysed by riboflavin kinase / FMN adenylyltransferase: HF685_12415.

[Reaction sequence 11 (genes listed for only part of it)]
Step 1: D-Glyceraldehyde 3-phosphate + Pyruvate <=> 1-Deoxy-D-xylulose 5-phosphate. Pyruvate + D-Glyceraldehyde 3-phosphate <=> 1-Deoxy-D-xylulose 5-phosphate + CO2 (R05636, EC 2.2.1.7). Catalysed by 1-deoxy-D-xylulose-5-phosphate synthase: HF685_10090.
Step 2: 1-Deoxy-D-xylulose 5-phosphate <=> 2-C-Methyl-D-erythritol 4-phosphate. 2-C-Methyl-D-erythritol 4-phosphate + NADP+ <=> 1-Deoxy-D-xylulose 5-phosphate + NADPH + H+ (R05688, EC 1.1.1.267). Catalysed by 1-deoxy-D-xylulose-5-phosphate reductoisomerase: HF685_00015.
Step 3: 2-C-Methyl-D-erythritol 4-phosphate <=> 4-(Cytidine 5'-diphospho)-2-C-methyl-D-erythritol. 2-C-Methyl-D-erythritol 4-phosphate + CTP <=> 4-(Cytidine 5'-diphospho)-2-C-methyl-D-erythritol + Diphosphate (R05633, EC 2.7.7.60). Catalysed by 2-C-methyl-D-erythritol 4-phosphate cytidylyltransferase / 2-C-methyl-D-erythritol 2,4-cyclodiphosphate synthase: HF685_01975.
Step 4: 4-(Cytidine 5'-diphospho)-2-C-methyl-D-erythritol <=> 2-Phospho-4-(cytidine 5'-diphospho)-2-C-methyl-D-erythritol. 4-(Cytidine 5'-diphospho)-2-C-methyl-D-erythritol + ATP <=> 2-Phospho-4-(cytidine 5'-diphospho)-2-C-methyl-D-erythritol + ADP (R05634, EC 2.7.1.148). Catalysed by 4-diphosphocytidyl-2-C-methyl-D-erythritol kinase: HF685_02485.
Step 5: 2-Phospho-4-(cytidine 5'-diphospho)-2-C-methyl-D-erythritol <=> 2-C-Methyl-D-erythritol 2,4-cyclodiphosphate. 2-Phospho-4-(cytidine 5'-diphospho)-2-C-methyl-D-erythritol <=> 2-C-Methyl-D-erythritol 2,4-cyclodiphosphate + CMP (R05637, EC 4.6.1.12). Catalysed by 2-C-methyl-D-erythritol 4-phosphate cytidylyltransferase / 2-C-methyl-D-erythritol 2,4-cyclodiphosphate synthase: HF685_01975.
Step 6: 2-C-Methyl-D-erythritol 2,4-cyclodiphosphate <=> 1-Hydroxy-2-methyl-2-butenyl 4-diphosphate. 2-C-Methyl-D-erythritol 2,4-cyclodiphosphate + 2 Reduced ferredoxin <=> 1-Hydroxy-2-methyl-2-butenyl 4-diphosphate + H2O + 2 Oxidized ferredoxin (R08689, EC 1.17.7.1). Catalysed by (E)-4-hydroxy-3-methylbut-2-enyl-diphosphate synthase: ispG (HF685_13725). Alternatively: 1-Hydroxy-2-methyl-2-butenyl 4-diphosphate + H2O + Oxidized flavodoxin <=> 2-C-Methyl-D-erythritol 2,4-cyclodiphosphate + Reduced flavodoxin (R10859, EC 1.17.7.3). Catalysed by (E)-4-hydroxy-3-methylbut-2-enyl-diphosphate synthase: ispG.
Step 7: 1-Hydroxy-2-methyl-2-butenyl 4-diphosphate <=> Isopentenyl diphosphate. 1-Hydroxy-2-methyl-2-butenyl 4-diphosphate + 2 Reduced ferredoxin + 2 H+ <=> Isopentenyl diphosphate + 2 Oxidized ferredoxin + H2O (R05884, EC 1.17.7.4). Catalysed by 4-hydroxy-3-methylbut-2-en-1-yl diphosphate reductase: ispH (HF685_06950).
Step 8: Isopentenyl diphosphate <=> Dimethylallyl diphosphate. Reaction R01123. No gene is listed for this step.

[Reaction sequence 12 (genes listed for only part of it)]
Step 1: L-Aspartate <=> 4-Phospho-L-aspartate. Reaction R00480 (HF685_11590), as in step 1 of reaction sequence 5.
Step 2: 4-Phospho-L-aspartate <=> L-Aspartate 4-semialdehyde. Reaction R02291 (HF685_02560), as in step 2 of reaction sequence 5.
Step 3: L-Aspartate 4-semialdehyde <=> (2S,4S)-4-Hydroxy-2,3,4,5-tetrahydrodipicolinate. L-Aspartate 4-semialdehyde + Pyruvate <=> (2S,4S)-4-Hydroxy-2,3,4,5-tetrahydrodipicolinate + H2O (R10147, EC 4.3.3.7). Catalysed by 4-hydroxy-tetrahydrodipicolinate synthase: HF685_15945.
Step 4: (2S,4S)-4-Hydroxy-2,3,4,5-tetrahydrodipicolinate <=> 2,3,4,5-Tetrahydrodipicolinate. 2,3,4,5-Tetrahydrodipicolinate + NAD+ + H2O <=> (2S,4S)-4-Hydroxy-2,3,4,5-tetrahydrodipicolinate + NADH + H+ (R04198, EC 1.17.1.8). Catalysed by 4-hydroxy-tetrahydrodipicolinate reductase: HF685_09305. Alternatively: 2,3,4,5-Tetrahydrodipicolinate + NADP+ + H2O <=> (2S,4S)-4-Hydroxy-2,3,4,5-tetrahydrodipicolinate + NADPH + H+ (R04199, EC 1.17.1.8). Catalysed by 4-hydroxy-tetrahydrodipicolinate reductase: HF685_09305.
Step 5: 2,3,4,5-Tetrahydrodipicolinate <=> LL-2,6-Diaminoheptanedioate. Reaction R07613. No gene is listed for this step.
Step 6: LL-2,6-Diaminoheptanedioate <=> meso-2,6-Diaminoheptanedioate (R02735, EC 5.1.1.7). Catalysed by diaminopimelate epimerase: HF685_02610.
Step 7: meso-2,6-Diaminoheptanedioate <=> L-Lysine. meso-2,6-Diaminoheptanedioate <=> L-Lysine + CO2 (R00451, EC 4.1.1.20). Catalysed by diaminopimelate decarboxylase: HF685_03295, lysA (HF685_09195).

[Reaction sequence 13 (genes listed for only part of it)]
Step 1: L-Glutamate <=> L-Glutamyl-tRNA(Glu). tRNA(Glu) + L-Glutamate + ATP <=> L-Glutamyl-tRNA(Glu) + Diphosphate + AMP (R05578, EC 6.1.1.17). Catalysed by glutamyl-tRNA synthetase: HF685_01240.
Step 2: L-Glutamyl-tRNA(Glu) <=> (S)-4-Amino-5-oxopentanoate. Reaction R04109. No gene is listed for this step.
Step 3: (S)-4-Amino-5-oxopentanoate <=> 5-Aminolevulinate. Reaction R02272. No gene is listed for this step.
Step 4: 5-Aminolevulinate <=> Porphobilinogen. 2 5-Aminolevulinate <=> Porphobilinogen + 2 H2O (R00036, EC 4.2.1.24). Catalysed by porphobilinogen synthase: hemB (HF685_12825).
Step 5: Porphobilinogen <=> Hydroxymethylbilane. 4 Porphobilinogen + H2O <=> Hydroxymethylbilane + 4 Ammonia (R00084, EC 2.5.1.61). Catalysed by hydroxymethylbilane synthase: hemC (HF685_13910).
Step 6: Hydroxymethylbilane <=> Uroporphyrinogen III. Hydroxymethylbilane <=> Uroporphyrinogen III + H2O (R03165, EC 4.2.1.75). Catalysed by uroporphyrinogen-III synthase: HF685_13915.
Step 7: Uroporphyrinogen III <=> Coproporphyrinogen III. Uroporphyrinogen III <=> Coproporphyrinogen III + 4 CO2 (R03197, EC 4.1.1.37). Catalysed by uroporphyrinogen decarboxylase: HF685_10565.
Step 8: Coproporphyrinogen III <=> Protoporphyrinogen IX. Coproporphyrinogen III + Oxygen <=> Protoporphyrinogen IX + 2 CO2 + 2 H2O (R03220, EC 1.3.3.3). Catalysed by coproporphyrinogen III oxidase: hemF (HF685_03430).
Step 9: Protoporphyrinogen IX => Protoporphyrin. Protoporphyrinogen IX + 3 Acceptor <=> Protoporphyrin + 3 Reduced acceptor (R12605, EC 1.3.99.-). Catalysed by protoporphyrinogen IX oxidase: HF685_10570.
Step 10: Protoporphyrin <=> Heme. Protoporphyrin + Fe2+ <=> Heme + 2 H+ (R00310, EC 4.98.1.1). Catalysed by protoporphyrin/coproporphyrin ferrochelatase: HF685_15095.

[Reaction sequence 14 (genes listed for only part of it)]
Step 1: Chorismate <=> 4-Hydroxybenzoate. Reaction R01302. No gene is listed for this step.
Step 2: 4-Hydroxybenzoate + all-trans-Polyprenyl diphosphate <=> 4-Hydroxy-3-polyprenylbenzoate. all-trans-Polyprenyl diphosphate + 4-Hydroxybenzoate <=> 4-Hydroxy-3-polyprenylbenzoate + Diphosphate (R05000, EC 2.5.1.39). Catalysed by 4-hydroxybenzoate polyprenyltransferase: HF685_05800.
Step 3: 4-Hydroxy-3-polyprenylbenzoate <=> 2-Polyprenylphenol. Reaction R04985. No gene is listed for this step.
Step 4: 2-Polyprenylphenol <=> 2-Polyprenyl-6-hydroxyphenol. Reaction R08768. No gene is listed for this step.
Step 5: 2-Polyprenyl-6-hydroxyphenol <=> 2-Polyprenyl-6-methoxyphenol. 2-Polyprenyl-6-hydroxyphenol + S-Adenosyl-L-methionine <=> 2-Polyprenyl-6-methoxyphenol + S-Adenosyl-L-homocysteine (R08769, EC 2.1.1.222). Catalysed by 2-polyprenyl-6-hydroxyphenyl methylase / 3-demethylubiquinone-9 3-methyltransferase: ubiG (HF685_11595).
Step 6: 2-Polyprenyl-6-methoxyphenol <=> 2-Methoxy-6-all-trans-polyprenyl-1,4-benzoquinol. 2-Polyprenyl-6-methoxyphenol + Oxygen <=> 2-Methoxy-6-all-trans-polyprenyl-1,4-benzoquinol + H2O (R12658, EC 1.14.13.-). Catalysed by 2-octaprenyl-6-methoxyphenol hydroxylase: HF685_07375.
Step 7: 2-Methoxy-6-all-trans-polyprenyl-1,4-benzoquinol <=> 5-Methoxy-2-methyl-3-(all-trans-polyprenyl)benzene-1,4-diol. S-Adenosyl-L-methionine + 2-Methoxy-6-all-trans-polyprenyl-1,4-benzoquinol <=> S-Adenosyl-L-homocysteine + 5-Methoxy-2-methyl-3-(all-trans-polyprenyl)benzene-1,4-diol (R09737, EC 2.1.1.201). Catalysed by demethylmenaquinone methyltransferase / 2-methoxy-6-polyprenyl-1,4-benzoquinol methylase: HF685_09245.
Step 8: 5-Methoxy-2-methyl-3-(all-trans-polyprenyl)benzene-1,4-diol <=> 3-Demethylubiquinol. 5-Methoxy-2-methyl-3-(all-trans-polyprenyl)benzene-1,4-diol + Reduced acceptor + Oxygen <=> 3-Demethylubiquinol + Acceptor + H2O (R12067, EC 1.14.99.60). Catalysed by 3-demethoxyubiquinol 3-hydroxylase: HF685_11560.
Step 9: 3-Demethylubiquinol <=> Ubiquinol. S-Adenosyl-L-methionine + 3-Demethylubiquinol <=> S-Adenosyl-L-homocysteine + Ubiquinol (R12657, EC 2.1.1.64). Catalysed by 2-polyprenyl-6-hydroxyphenyl methylase / 3-demethylubiquinone-9 3-methyltransferase: ubiG.

[Reaction sequence 15 (genes listed for only part of it)]
Step 1: L-Glutamyl-tRNA(Glu) <=> (S)-4-Amino-5-oxopentanoate. Reaction R04109. No gene is listed for this step.
Step 2: (S)-4-Amino-5-oxopentanoate <=> 5-Aminolevulinate. Reaction R02272. No gene is listed for this step.
Step 3: 5-Aminolevulinate <=> Porphobilinogen. Reaction R00036 (hemB), as in step 4 of reaction sequence 13.
Step 4: Porphobilinogen <=> Hydroxymethylbilane. Reaction R00084 (hemC), as in step 5 of reaction sequence 13.
Step 5: Hydroxymethylbilane <=> Uroporphyrinogen III. Reaction R03165 (HF685_13915), as in step 6 of reaction sequence 13.
Step 6: Uroporphyrinogen III <=> Precorrin 2. 2 S-Adenosyl-L-methionine + Uroporphyrinogen III <=> 2 S-Adenosyl-L-homocysteine + Precorrin 2 (R03194, EC 2.1.1.107). Catalysed by uroporphyrin-III C-methyltransferase / precorrin-2 dehydrogenase / sirohydrochlorin ferrochelatase: HF685_09190; uroporphyrin-III C-methyltransferase: cobA (HF685_03970).
Step 7: Precorrin 2 <=> Sirohydrochlorin. Precorrin 2 + NAD+ <=> Sirohydrochlorin + NADH + H+ (R03947, EC 1.3.1.76). Catalysed by uroporphyrin-III C-methyltransferase / precorrin-2 dehydrogenase / sirohydrochlorin ferrochelatase: HF685_09190.
Step 8: Sirohydrochlorin <=> Siroheme. Siroheme + 2 H+ <=> Fe2+ + Sirohydrochlorin (R02864, EC 4.99.1.4). Catalysed by uroporphyrin-III C-methyltransferase / precorrin-2 dehydrogenase / sirohydrochlorin ferrochelatase: HF685_09190.

[Reaction sequence 16 (genes listed for only part of it)]
Step 1: Ammonia <=> L-Glutamine. ATP + L-Glutamate + Ammonia <=> ADP + Orthophosphate + L-Glutamine (R00253, EC 6.3.1.2). Catalysed by glutamine synthetase: glnA (HF685_12505).
Step 2: L-Glutamine <=> Carbamoyl phosphate. 2 ATP + L-Glutamine + HCO3- + H2O <=> 2 ADP + Orthophosphate + L-Glutamate + Carbamoyl phosphate (R00575, EC 6.3.5.5). Catalysed by carbamoyl-phosphate synthase small subunit: carA (HF685_01730).
Step 3: Carbamoyl phosphate <=> L-Citrulline. Carbamoyl phosphate + L-Ornithine <=> Orthophosphate + L-Citrulline (R01398, EC 2.1.3.3). Catalysed by ornithine carbamoyltransferase: argF (HF685_03475).
Step 4: L-Citrulline <=> N-(L-Arginino)succinate. ATP + L-Citrulline + L-Aspartate <=> AMP + Diphosphate + N-(L-Arginino)succinate (R01954, EC 6.3.4.5). Catalysed by argininosuccinate synthase: HF685_04425.
Step 5: N-(L-Arginino)succinate <=> L-Arginine. N-(L-Arginino)succinate <=> Fumarate + L-Arginine (R01086, EC 4.3.2.1). Catalysed by argininosuccinate lyase: argH (HF685_09205).
Step 6: L-Arginine <=> CO2 + Ammonia. Reaction R13308. No gene is listed for this step.

[Reaction sequence 17 (genes listed for only part of it)]
Step 1: Acetyl-CoA + Oxaloacetate <=> Citrate. Citrate + CoA <=> Acetyl-CoA + H2O + Oxaloacetate (R00351, EC 2.3.3.1). Catalysed by citrate synthase: HF685_01235.
Step 2: Citrate <=> cis-Aconitate. Reaction R01325. No gene is listed for this step.
Step 3: cis-Aconitate <=> Isocitrate. Reaction R01900. No gene is listed for this step.
Step 4: Isocitrate <=> Glyoxylate. Isocitrate <=> Succinate + Glyoxylate (R00479, EC 4.1.3.1). Catalysed by isocitrate/methylisocitrate lyase: HF685_04805.
Step 5: Acetyl-CoA + Glyoxylate <=> (S)-Malate. (S)-Malate + CoA <=> Acetyl-CoA + H2O + Glyoxylate (R00472, EC 2.3.3.9). Catalysed by malate synthase: HF685_15790.
Step 6: (S)-Malate <=> Oxaloacetate. (S)-Malate + NAD+ <=> Oxaloacetate + NADH + H+ (R00342, EC 1.1.1.37). Catalysed by malate dehydrogenase: mdh (HF685_10005).

[Reaction sequence 18 (genes listed for only part of it)]
Step 1: L-Valine <=> 3-Methyl-2-oxobutanoic acid. Reaction R01214 (HF685_02260, HF685_14530), as in step 5 of reaction sequence 1.
Step 2: 3-Methyl-2-oxobutanoic acid <=> 2-Dehydropantoate. 5,10-Methylenetetrahydrofolate + 3-Methyl-2-oxobutanoic acid + H2O <=> Tetrahydrofolate + 2-Dehydropantoate (R01226, EC 2.1.2.11). Catalysed by 3-methyl-2-oxobutanoate hydroxymethyltransferase: panB (HF685_08620).
Step 3: 2-Dehydropantoate <=> (R)-Pantoate. Reaction R02472. No gene is listed for this step.
Step 4: New starting compound: L-Aspartate <=> beta-Alanine. Reaction R00489. No gene is listed for this step.
Step 5: (R)-Pantoate + beta-Alanine <=> Pantothenate. ATP + (R)-Pantoate + beta-Alanine <=> AMP + Diphosphate + Pantothenate (R02473, EC 6.3.2.1). Catalysed by pantoate--beta-alanine ligase: HF685_10340.

[Reaction sequence 19 (genes listed for only part of it)]
Step 1: Dimethylallyl diphosphate + Isopentenyl diphosphate <=> Geranyl diphosphate. Dimethylallyl diphosphate + Isopentenyl diphosphate <=> Diphosphate + Geranyl diphosphate (R01658, EC 2.5.1.1). Catalysed by farnesyl diphosphate synthase: HF685_08535.
Step 2: Geranyl diphosphate + Isopentenyl diphosphate <=> trans,trans-Farnesyl diphosphate. Geranyl diphosphate + Isopentenyl diphosphate <=> Diphosphate + trans,trans-Farnesyl diphosphate (R02003, EC 2.5.1.10). Catalysed by farnesyl diphosphate synthase: HF685_08535.
Step 3: trans,trans-Farnesyl diphosphate + Isopentenyl diphosphate <=> Geranylgeranyl diphosphate. Reaction R02061. No gene is listed for this step.

[Reaction sequence 20 (genes listed for only part of it)]
Step 1: Lycopene <=> delta-Carotene. Reaction R06963. No gene is listed for this step.
Step 2: delta-Carotene <=> alpha-Carotene (R06962, EC 5.5.1.19). Catalysed by lycopene beta-cyclase: crtY.
Step 3: alpha-Carotene <=> Zeinoxanthin. alpha-Carotene + 2 Reduced ferredoxin + H+ + Oxygen <=> Zeinoxanthin + 2 Oxidized ferredoxin + H2O (R07530, EC 1.14.15.24). Catalysed by beta-carotene 3-hydroxylase: HF685_05995.
Step 4: Zeinoxanthin <=> Lutein. Reaction R07531. No gene is listed for this step.

[Further reactions]
  7,9,12-Octaketide intermediate 3 <=> Octaketide bicyclic intermediate. 7,9,12-Octaketide intermediate 3 <=> Octaketide bicyclic intermediate + H2O (R09305, EC 4.-.-.-). Catalysed by cyclase: HF685_06370, HF685_10395.
  Acetyl-CoA <=> Acetoacetyl-CoA. 2 Acetyl-CoA <=> CoA + Acetoacetyl-CoA (R00238, EC 2.3.1.9). Catalysed by acetyl-CoA C-acetyltransferase: HF685_03915, HF685_05580, HF685_09165, HF685_10690, HF685_12205, HF685_12240, HF685_14015.
  2-Phosphoglycolate <=> Glycolate. 2-Phosphoglycolate + H2O <=> Glycolate + Orthophosphate (R01334, EC 3.1.3.18). Catalysed by phosphoglycolate phosphatase: HF685_15125.
  Glycine <=> L-Serine. 5,10-Methylenetetrahydrofolate + Glycine + H2O <=> Tetrahydrofolate + L-Serine (R00945, EC 2.1.2.1). Catalysed by glycine hydroxymethyltransferase: HF685_00160.
  Hydroxypyruvate <=> D-Glycerate. D-Glycerate + NAD+ <=> Hydroxypyruvate + NADH + H+ (R01388, EC 1.1.1.26). Catalysed by glyoxylate reductase: HF685_03925.
  Glycine <=> Ammonia. Glycine + Tetrahydrofolate + NAD+ <=> 5,10-Methylenetetrahydrofolate + Ammonia + CO2 + NADH + H+ (R01221, EC 1.4.1.27). Catalysed by glycine cleavage system P protein (glycine dehydrogenase) subunit 1: HF685_06720; glycine cleavage system P protein (glycine dehydrogenase) subunit 2: HF685_06715; dihydrolipoyl dehydrogenase: lpdA (HF685_02265); glycine cleavage system T protein (aminomethyltransferase): gcvT (HF685_06730); glycine cleavage system H protein: gcvH (HF685_06725).
  Demethylmenaquinol <=> Menaquinol. Demethylmenaquinol + S-Adenosyl-L-methionine <=> Menaquinol + S-Adenosyl-L-homocysteine (R09736, EC 2.1.1.163). Catalysed by demethylmenaquinone methyltransferase / 2-methoxy-6-polyprenyl-1,4-benzoquinol methylase: HF685_09245.
  D-Fructose 6-phosphate <=> D-Mannose 6-phosphate. D-Mannose 6-phosphate <=> D-Fructose 6-phosphate (R00772, EC 5.3.1.8). Catalysed by mannose-6-phosphate isomerase: HF685_05010.
  D-Mannose 6-phosphate <=> D-Mannose 1-phosphate (R01818, EC 5.4.2.8). Catalysed by phosphomannomutase: HF685_10355.
  D-Mannose 1-phosphate <=> GDP-mannose. GTP + D-Mannose 1-phosphate <=> Diphosphate + GDP-mannose (R00885, EC 2.7.7.13). Catalysed by mannose-1-phosphate guanylyltransferase: HF685_05015.
  Glycine <=> 5-Aminolevulinate. Succinyl-CoA + Glycine <=> 5-Aminolevulinate + CoA + CO2 (R00830, EC 2.3.1.37). Catalysed by 5-aminolevulinate synthase: hemA (HF685_02410).
  Anthraniloyl-CoA <=> 2-Methylquinolin-4-ol. Anthraniloyl-CoA + 2 Malonyl-CoA <=> 2-Methylquinolin-4-ol + 3 CO2 + 3 CoA (R12049, EC 2.3.1.-). Catalysed by acyl carrier protein: HF685_02910, HF685_03310, HF685_08400.
  Indoleglycerol phosphate <=> Indole. Indoleglycerol phosphate <=> Indole + D-Glyceraldehyde 3-phosphate (R02340, EC 4.2.1.20). Catalysed by tryptophan synthase alpha chain: HF685_00440; tryptophan synthase beta chain: trpB.
  L-Methionine <=> S-Adenosyl-L-methionine. Orthophosphate + Diphosphate + S-Adenosyl-L-methionine <=> ATP + L-Methionine + H2O (R00177, EC 2.5.1.6). Catalysed by S-adenosylmethionine synthetase: HF685_12775.
  Canthaxanthin <=> Phoenicoxanthin. Canthaxanthin + 2 Reduced ferredoxin + H+ + Oxygen <=> Phoenicoxanthin + 2 Oxidized ferredoxin + H2O (R07568, EC 1.14.15.24). Catalysed by beta-carotene 3-hydroxylase: HF685_05995.
  Phoenicoxanthin <=> Astaxanthin. Phoenicoxanthin + 2 Reduced ferredoxin + H+ + Oxygen <=> Astaxanthin + 2 Oxidized ferredoxin + H2O (R07572, EC 1.14.15.24). Catalysed by beta-carotene 3-hydroxylase: HF685_05995.
  Prephenate <=> Phenylpyruvate. Prephenate <=> Phenylpyruvate + H2O + CO2 (R01373, EC 4.2.1.51). Catalysed by prephenate dehydratase: HF685_09840.
  Phenylpyruvate <=> L-Phenylalanine. L-Phenylalanine + 2-Oxoglutarate <=> Phenylpyruvate + L-Glutamate (R00694, EC 2.6.1.1, 2.6.1.9). Catalysed by aspartate aminotransferase: HF685_06150; histidinol-phosphate aminotransferase: HF685_10815.
  L-Arogenate <=> L-Tyrosine. L-Arogenate + NAD+ <=> L-Tyrosine + CO2 + NADH + H+ (R00732, EC 1.3.1.43). Catalysed by cyclohexadieny/prephenate dehydrogenase: HF685_10810.
  L-Arogenate <=> L-Phenylalanine. L-Arogenate <=> L-Phenylalanine + H2O + CO2 (R00691, EC 4.2.1.51). Catalysed by prephenate dehydratase: HF685_09840.

Name of this pathway: Biosynthesis of secondary metabolites - Parasphingorhabdus halotolerans
KEGG pathway phao01110
Class: Pathway map
